One subsystem of AGORA2 Ruminococcaceae nov ERR1022317, a genome-scale metabolic model of Ruminococcaceae nov ERR1022317, version 2.01: 8 reactions and 10 genes.

1. Hexosaminidase, EC 3.2.1.52
   N,N-diacetylchitobiose + H2O <-> 2 N-acetyl-D-glucosamine  (cytosol)
   Genes: ERR1022317.contigs.RAST.CDS.123 or ERR1022317.contigs.RAST.CDS.1410

2. Glutamine-Fructose-6-Phosphate Transaminase, EC 2.6.1.16
   D-Fructose 6-phosphate + L-glutamine -> D-Glucosamine 6-phosphate + L-glutamate  (cytosol)
   Genes: ERR1022317.contigs.RAST.CDS.731

3. UDP-N-Acetylglucosamine Diphosphorylase, EC 2.7.7.23
   N-Acetyl-D-glucosamine 1-phosphate + H+ + UTP -> Diphosphate + UDP-N-acetyl-alpha-D-glucosamine(2-)  (cytosol)
   Genes: (ERR1022317.contigs.RAST.CDS.582 or ERR1022317.contigs.RAST.CDS.1076) and ERR1022317.contigs.RAST.CDS.1076

4. UDP-N-acetylglucosamine 2-epimerase, EC 5.1.3.14
   UDP-N-acetyl-alpha-D-glucosamine(2-) <-> UDP-N-acetyl-D-mannosamine  (cytosol)

5. beta-1,4-N-acetylmannosaminyltransferase, EC 2.4.1.187
   UDP-N-acetyl-D-mannosamine + Undecaprenyl diphospho N-acetyl-glucosamine <-> N-Acetyl-beta-D-mannosaminyl-1,4-N-acetyl-D- glucosaminyldiphosphoundecaprenol + H+ + UDP  (cytosol)

6. UDP-N-Acetylglucosamine 4-Epimerase, EC 5.1.3.7
   UDP-N-acetyl-alpha-D-glucosamine(2-) <-> UDP-N-acetyl-D-galactosamine(2-)  (cytosol)
   Genes: ERR1022317.contigs.RAST.CDS.197 or ERR1022317.contigs.RAST.CDS.885

7. UDP-N-acetylglucosamine 1-carboxyvinyltransferase (EC 2.5.1.7)
   Phosphoenolpyruvate + UDP-N-acetyl-alpha-D-glucosamine(2-) <-> phosphate + UDP-N-acetyl-3-O-(1-carboxyvinyl)-D-glucosamine  (cytosol)
   Genes: ERR1022317.contigs.RAST.CDS.1669 or ERR1022317.contigs.RAST.CDS.958

8. UDPgalactopyranose mutase, EC 5.4.99.9
   UDP-D-galactose(2-) -> UDP-D-galacto-1,4-furanose  (cytosol)
   Genes: ERR1022317.contigs.RAST.CDS.1970

Genes: ERR1022317.contigs.RAST.CDS.123, ERR1022317.contigs.RAST.CDS.1410, ERR1022317.contigs.RAST.CDS.731, ERR1022317.contigs.RAST.CDS.197, ERR1022317.contigs.RAST.CDS.885, ERR1022317.contigs.RAST.CDS.1669, ERR1022317.contigs.RAST.CDS.958, ERR1022317.contigs.RAST.CDS.582, ERR1022317.contigs.RAST.CDS.1076, ERR1022317.contigs.RAST.CDS.1970

Subsystem: Aminosugar metabolism